Amino sugar and nucleotide sugar metabolism in Gardnerella vaginalis JCP8522
Subsystem of 1261071.4 (emmamglass/Gardnerella_Pangenome), a genome-scale metabolic model of Gardnerella vaginalis JCP8522. It holds 11 reactions and 9 genes.
The model file names no subsystems; reactions are grouped by the subsystem or pathway that their identifiers have in BiGG, VMH, KEGG or MetaCyc, so a group may be only a fragment of its pathway.
Identifiers like gdj:Gdia_1396 are KEGG genes, often of other species, which seem to stand in for this genome's matching genes.

1. chitobiose N-acetylglucosaminohydrolase, EC 3.2.1.52
   Chitobiose + H2O ⇌ 2 N-Acetyl-beta-D-glucosamine  (cytosol)
   Genes: gdj:Gdia_1396 or acel:acsn021_26320

2. D-Glucosamine-6-Phosphate Aminohydrolase (Ketol Isomerizing), EC 3.5.99.6
   D-Glucosamine phosphate + H2O ⇌ NH3 + 6-O-phosphonato-beta-D-fructofuranose  (cytosol)
   Genes: gvh:HMPREF9231_0060

3. [1,4-(N-Acetyl-beta-D-glucosaminyl)]n glycanohydrolase, EC 3.2.1.14
   H2O ⇌ N-Acetyl-D-glucosaminide  (cytosol)
   Genes: roc:HF520_08005

4. [1,4-(N-Acetyl-beta-D-glucosaminyl)]n glycanohydrolase, EC 3.2.1.14
   H2O → N-Acetyl-beta-D-glucosamine  (cytosol)
   Genes: roc:HF520_08005

5. Udp-4-Deoxy-4-Formamido-L-Arabinose:Undecaprenyl-Phosphate 4-Deoxy-4-Formamido-L-Arabinosyltransferase, EC 2.4.2.-, 2.7.8.30
   UDP-L-Ara4FN + H+ + Undecaprenylphosphate ⇌ Undecaprenyl phosphate alpha-L-Ara4FN + UDP  (cytosol)
   Genes: thi:THI_2161

6. Phosphoglucosamine Mutase, EC 5.4.2.10
   D-Glucosamine phosphate ⇌ D-Glucosamine1-phosphate  (cytosol)
   Genes: gvg:HMPREF0421_20430

7. Glucosamine-1-Phosphate N-Acetyltransferase, EC 2.3.1.157
   Acetyl-CoA + D-Glucosamine1-phosphate → CoA + H+ + N-Acetyl-D-glucosamine1-phosphate  (cytosol)
   Genes: gvh:HMPREF9231_0599

8. Udp-N-Acetylglucosamine Diphosphorylase, EC 2.7.7.23
   N-Acetyl-D-glucosamine1-phosphate + UTP ⇌ PPi + UDP-N-acetylglucosamine  (cytosol)
   Genes: gvh:HMPREF9231_0599

9. Phosphoenolpyruvate:Udp-N-Acetyl-D-Glucosamine 1-Carboxyvinyl-Transferase, EC 2.5.1.7
   UDP-N-acetylglucosamine + Phosphoenolpyruvate → UDP-N-acetylglucosamine enolpyruvate + Phosphate  (cytosol)
   Genes: gvh:HMPREF9231_1225

10. UDP-N-acetylmuramate:NADP+ oxidoreductase, EC 1.1.1.158, 1.3.1.98
   NADP + UDP-MurNAc ⇌ NADPH + H+ + UDP-N-acetylglucosamine enolpyruvate  (cytosol)
   Genes: gvh:HMPREF9231_0227

11. UDP-N-acetylmuramate:NADP+ oxidoreductase, EC 1.1.1.158, 1.3.1.98
   UDP-MurNAc + NAD ⇌ NADH + H+ + UDP-N-acetylglucosamine enolpyruvate  (cytosol)
   Genes: gvh:HMPREF9231_0227